Aminoacyl-tRNA biosynthesis in Methanobrevibacter smithii 1 (metagenomic species pangenome msp_0585)
Subsystem of Gut microbiome atlas model msp_0585, a genome-scale metabolic model of Methanobrevibacter smithii 1 (metagenomic species pangenome msp_0585). It holds 17 reactions.
The model file names no subsystems; reactions are grouped by the subsystem or pathway that their identifiers have in BiGG, VMH, KEGG or MetaCyc, so a group may be only a fragment of its pathway.

- ATP + H+ + L-Tyrosine + tRNA(Tyr) → PPi + AMP + L-Tyrosyl-tRNA(Tyr) in the cytosol. L-Tyrosine:tRNA(Tyr) ligase (AMP-forming) (EC 6.1.1.1), no gene assigned.
- ATP + L-Alanine + H+ + tRNA(Ala) → PPi + AMP + L-Alanyl-tRNA in the cytosol. L-Alanine:tRNA(Ala) ligase (AMP-forming) (EC 6.1.1.7), no gene assigned.
- ATP + L-Arginine + H+ + tRNA(Arg) → PPi + AMP + L-Arginyl-tRNA in the cytosol. L-Arginine:tRNA(Arg) ligase (AMP-forming) (EC 6.1.1.19), no gene assigned.
- ATP + H+ + L-Asparagine + tRNA(Asn) → PPi + AMP + Asn-tRNA(Asn) in the cytosol. L-Asparagine:tRNA(Asn) ligase (AMP-forming) (EC 6.1.1.22), no gene assigned.
- ATP + H+ + L-Cysteine + tRNA(Cys) → PPi + AMP + L-Cysteinyl-tRNA(Cys) in the cytosol. L-Cysteine:tRNA(Cys) ligase (AMP-forming) (EC 6.1.1.16), no gene assigned.
- ATP + Glycine + H+ + tRNA(Gly) → PPi + AMP + Glycyl-tRNA(Gly) in the cytosol. Glycine:tRNA(Gly) ligase (AMP-forming) (EC 6.1.1.14), no gene assigned.
- ATP + H+ + L-Histidine + tRNA(His) → PPi + AMP + L-Histidyl-tRNA(His) in the cytosol. L-Histidine:tRNA(His) ligase (AMP-forming) (EC 6.1.1.21), no gene assigned.
- ATP + H+ + L-Isoleucine + tRNA(Ile) → PPi + AMP + L-Isoleucyl-tRNA(Ile) in the cytosol. L-Isoleucine:tRNA(Ile) ligase (AMP-forming) (EC 6.1.1.5), no gene assigned.
- ATP + H+ + L-Leucine + tRNA(Leu) → PPi + AMP + L-Leucyl-tRNA in the cytosol. L-Leucine:tRNA(Leu) ligase (AMP-forming) (EC 6.1.1.4), no gene assigned.
- ATP + L-Methionine + H+ + tRNA(Met) → PPi + AMP + L-Methionyl-tRNA in the cytosol. L-Methionine:tRNAMet ligase (AMP-forming) (EC 6.1.1.10), no gene assigned.
- ATP + L-Phenylalanine + H+ + tRNA(Phe) → PPi + AMP + L-Phenylalanyl-tRNA(Phe) in the cytosol. L-Phenylalanine:tRNA(Ala) ligase (AMP-forming) (EC 6.1.1.20), no gene assigned.
- ATP + H+ + L-Proline + tRNA(Pro) → PPi + AMP + L-Prolyl-tRNA(Pro) in the cytosol. L-Proline:tRNA(Pro) ligase (AMP-forming) (EC 6.1.1.15), no gene assigned.
- ATP + L-Serine + tRNA(Ser) → PPi + AMP + L-Seryl-tRNA(Ser) in the cytosol. L-Serine:tRNA(Ser) ligase (AMP-forming) (EC 6.1.1.11), no gene assigned.
- ATP + L-Threonine + tRNA(Thr) → PPi + AMP + L-Threonyl-tRNA(Thr) in the cytosol. L-Threonine:tRNA(Thr) ligase (AMP-forming) (EC 6.1.1.3), no gene assigned.
- ATP + L-Tryptophan + H+ + tRNA(Trp) → PPi + AMP + L-Tryptophanyl-tRNA(Trp) in the cytosol. L-Tryptophan -tRNA(Trp) ligase (AMP-forming) (EC 6.1.1.2), no gene assigned.
- ATP + H+ + L-Valine + tRNA(Val) → PPi + AMP + L-Valyl-tRNA(Val) in the cytosol. L-Valine:tRNAVal ligase (AMP-forming) (EC 6.1.1.9), no gene assigned.
- ATP + L-Aspartate + H+ + tRNA(Asp) → PPi + AMP + L-Aspartyl-tRNA(Asp) in the cytosol. L-Aspartate:tRNA(Asp) ligase (AMP-forming) (EC 6.1.1.12, 6.1.1.23), no gene assigned.